Pathway: Nucleotide metabolism - Kwoniella newhampshirensis
KEGG pathway kne01232
Organism: Kwoniella newhampshirensis (Eukaryotes > Fungi > Basidiomycetes > Tremellomycetes)
Derived from the reference map by orthology, which does not show that the pathway is active here.
Class: Pathway map

Deoxyribonucleotide biosynthesis, ADP/GDP/CDP/UDP => dATP/dGTP/dCTP/dUTP (module M00053, complete in this genome)
(1) ADP => dADP. dADP + Thioredoxin disulfide + H2O <=> Thioredoxin + ADP (R02017, EC 1.17.4.1). Catalysed by ribonucleoside-diphosphate reductase subunit M1: IAR55_003495 (92180753); ribonucleoside-diphosphate reductase subunit M2: IAR55_004712 (92181970), IAR55_006080 (92183338).
(2) dADP <=> dATP. ATP + dADP <=> ADP + dATP (R01137, EC 2.7.4.6). Catalysed by nucleoside-diphosphate kinase: IAR55_004924 (92182182), IAR55_005224 (92182482).
(3) New starting compound: GDP => dGDP. dGDP + Thioredoxin disulfide + H2O <=> GDP + Thioredoxin (R02019, EC 1.17.4.1). Catalysed by ribonucleoside-diphosphate reductase subunit M1: IAR55_003495; ribonucleoside-diphosphate reductase subunit M2: IAR55_004712, IAR55_006080.
(4) dGDP <=> dGTP. ATP + dGDP <=> ADP + dGTP (R01857, EC 2.7.4.6). Catalysed by nucleoside-diphosphate kinase: IAR55_004924, IAR55_005224.
(5) New starting compound: CDP => dCDP. dCDP + Thioredoxin disulfide + H2O <=> Thioredoxin + CDP (R02024, EC 1.17.4.1). Catalysed by ribonucleoside-diphosphate reductase subunit M1: IAR55_003495; ribonucleoside-diphosphate reductase subunit M2: IAR55_004712, IAR55_006080.
(6) dCDP <=> dCTP. ATP + dCDP <=> ADP + dCTP (R02326, EC 2.7.4.6). Catalysed by nucleoside-diphosphate kinase: IAR55_004924, IAR55_005224.
(7) New starting compound: UDP <=> dUDP. dUDP + Thioredoxin disulfide + H2O <=> Thioredoxin + UDP (R02018, EC 1.17.4.1). Catalysed by ribonucleoside-diphosphate reductase subunit M1: IAR55_003495; ribonucleoside-diphosphate reductase subunit M2: IAR55_004712, IAR55_006080.
(8) dUDP <=> dUTP. ATP + dUDP <=> ADP + dUTP (R02331, EC 2.7.4.6). Catalysed by nucleoside-diphosphate kinase: IAR55_004924, IAR55_005224.

Pyrimidine deoxyribonucleotide biosynthesis, UDP => dTTP (module M00938, complete in this genome)
(1) UDP <=> dUDP. Reaction R02018 (IAR55_003495, IAR55_004712, IAR55_006080), as in step 7 of module M00053.
(2) dUDP <=> dUTP. Reaction R02331 (IAR55_004924, IAR55_005224), as in step 8 of module M00053.
(3) dUTP => dUMP. dUTP + H2O <=> dUMP + Diphosphate (R02100, EC 3.6.1.23). Catalysed by dUTP diphosphatase: IAR55_001193 (92178452).
(4) dUMP => dTMP. dUMP + 5,10-Methylenetetrahydrofolate <=> Dihydrofolate + dTMP (R02101, EC 2.1.1.45). Catalysed by thymidylate synthase: IAR55_005346 (92182604).
(5) dTMP => dTDP. ATP + dTMP <=> ADP + dTDP (R02094, EC 2.7.4.9). Catalysed by dTMP kinase: IAR55_001006 (92178265).
(6) dTDP <=> dTTP. ATP + dTDP <=> ADP + dTTP (R02093, EC 2.7.4.6). Catalysed by nucleoside-diphosphate kinase: IAR55_004924, IAR55_005224.

Adenine ribonucleotide biosynthesis, IMP => ADP,ATP (module M00049, complete in this genome)
(1) IMP => N6-(1,2-Dicarboxyethyl)-AMP. GTP + IMP + L-Aspartate <=> GDP + Orthophosphate + N6-(1,2-Dicarboxyethyl)-AMP (R01135, EC 6.3.4.4). Catalysed by adenylosuccinate synthase: IAR55_000997 (92178256).
(2) N6-(1,2-Dicarboxyethyl)-AMP => AMP. N6-(1,2-Dicarboxyethyl)-AMP <=> Fumarate + AMP (R01083, EC 4.3.2.2). Catalysed by adenylosuccinate lyase: IAR55_004994 (92182252).
(3) AMP <=> ADP. ATP + AMP <=> 2 ADP (R00127, EC 2.7.4.3). Catalysed by adenylate kinase: IAR55_006037 (92183295); adenylate kinase: IAR55_002191 (92179450). Alternatively: Nucleoside triphosphate + AMP <=> NDP + ADP (R00333, EC 2.7.4.10). Catalysed by nucleoside-triphosphate--adenylate kinase: IAR55_005952 (92183210).
(4) ADP <=> ATP. ATP + NDP <=> ADP + Nucleoside triphosphate (R00331, EC 2.7.4.6). Catalysed by nucleoside-diphosphate kinase: IAR55_004924, IAR55_005224.

Guanine ribonucleotide biosynthesis, IMP => GDP,GTP (module M00050, complete in this genome)
(1) IMP => Xanthosine 5'-phosphate. IMP + NAD+ + H2O <=> Xanthosine 5'-phosphate + NADH + H+ (R01130, EC 1.1.1.205). Catalysed by IMP dehydrogenase: IAR55_006520 (92183778).
(2) Xanthosine 5'-phosphate => GMP. ATP + Xanthosine 5'-phosphate + Ammonia <=> AMP + Diphosphate + GMP (R01230, EC 6.3.5.2). Catalysed by GMP synthase (glutamine-hydrolysing): IAR55_006170 (92183428). Alternatively: ATP + Xanthosine 5'-phosphate + L-Glutamine + H2O <=> AMP + Diphosphate + GMP + L-Glutamate (R01231, EC 6.3.5.2). Catalysed by GMP synthase (glutamine-hydrolysing): IAR55_006170.
(3) GMP <=> GDP. ATP + GMP <=> ADP + GDP (R00332, EC 2.7.4.8). Catalysed by guanylate kinase: IAR55_002575 (92179833).
(4) GDP <=> GTP. ATP + GDP <=> ADP + GTP (R00330, EC 2.7.4.6). Catalysed by nucleoside-diphosphate kinase: IAR55_004924, IAR55_005224.

Pyrimidine ribonucleotide biosynthesis, UMP => UDP/UTP,CDP/CTP (module M00052, complete in this genome)
(1) UMP <=> UDP. ATP + UMP <=> ADP + UDP (R00158, EC 2.7.4.14). Catalysed by UMP-CMP kinase: IAR55_006780 (92184038).
(2) UDP <=> UTP. ATP + UDP <=> ADP + UTP (R00156, EC 2.7.4.6). Catalysed by nucleoside-diphosphate kinase: IAR55_004924, IAR55_005224.
(3) UTP => CTP. ATP + UTP + Ammonia <=> ADP + Orthophosphate + CTP (R00571, EC 6.3.4.2). Catalysed by CTP synthase: IAR55_000743 (92178003). Alternatively: ATP + UTP + L-Glutamine + H2O <=> ADP + Orthophosphate + CTP + L-Glutamate (R00573, EC 6.3.4.2). Catalysed by CTP synthase: IAR55_000743.
(4) CTP <=> CDP. ATP + CDP <=> ADP + CTP (R00570, EC 2.7.4.6). Catalysed by nucleoside-diphosphate kinase: IAR55_004924, IAR55_005224.

Guanine ribonucleotide degradation, GMP => Urate (module M00959, partly present)
(1) GMP => Guanosine. GMP + H2O <=> Guanosine + Orthophosphate (R01227, EC 3.1.3.5). Catalysed by 5'-nucleotidase: IAR55_007135 (92184393).
(2) Guanosine <=> Guanine. Reaction R02147. No gene is listed for this step.
(3) Guanine => Xanthine. Guanine + H2O <=> Xanthine + Ammonia (R01676, EC 3.5.4.3). Catalysed by guanine deaminase: IAR55_003105 (92180363).
(4) Xanthine => Urate. Reaction R02103 or R02107. No gene is listed for this step.

Further reactions
AMP => IMP. AMP + H2O <=> IMP + Ammonia (R00181, EC 3.5.4.6). Catalysed by AMP deaminase: IAR55_001073 (92178332).
IMP => Inosine. IMP + H2O <=> Inosine + Orthophosphate (R01126, EC 3.1.3.5). Catalysed by 5'-nucleotidase: IAR55_007135.
AMP => Adenosine. AMP + H2O <=> Adenosine + Orthophosphate (R00183, EC 3.1.3.5). Catalysed by 5'-nucleotidase: IAR55_007135.
Adenine <=> AMP. AMP + Diphosphate <=> Adenine + 5-Phospho-alpha-D-ribose 1-diphosphate (R00190, EC 2.4.2.7). Catalysed by adenine phosphoribosyltransferase: IAR55_005737 (92182995).
dGMP => Deoxyguanosine. dGMP + H2O <=> Deoxyguanosine + Orthophosphate (R01968, EC 3.1.3.5, 3.1.3.89). Catalysed by 5'-nucleotidase: IAR55_007135; 5'-deoxynucleotidase: IAR55_005710 (92182968).
dGMP <=> dGDP. ATP + dGMP <=> ADP + dGDP (R02090, EC 2.7.4.8). Catalysed by guanylate kinase: IAR55_002575.
Cytosine => Uracil. Cytosine + H2O <=> Uracil + Ammonia (R00974, EC 3.5.4.1). Catalysed by cytosine/creatinine deaminase: IAR55_004379 (92181637).
Uracil => UMP. UMP + Diphosphate <=> Uracil + 5-Phospho-alpha-D-ribose 1-diphosphate (R00966, EC 2.4.2.9). Catalysed by uracil phosphoribosyltransferase: IAR55_004902 (92182160), IAR55_004910 (92182168).
UMP => Uridine. UMP + H2O <=> Uridine + Orthophosphate (R00963, EC 3.1.3.5). Catalysed by 5'-nucleotidase: IAR55_007135.
Uridine => UMP. ATP + Uridine <=> ADP + UMP (R00964, EC 2.7.1.48). Catalysed by uridine kinase: IAR55_003313 (92180571).
Uridine => UMP. GTP + Uridine <=> GDP + UMP (R00968, EC 2.7.1.48). Catalysed by uridine kinase: IAR55_003313.
CMP => Cytidine. CMP + H2O <=> Cytidine + Orthophosphate (R00511, EC 3.1.3.5). Catalysed by 5'-nucleotidase: IAR55_007135.
Cytidine => CMP. ATP + Cytidine <=> ADP + CMP (R00513, EC 2.7.1.48). Catalysed by uridine kinase: IAR55_003313.
CMP <=> CDP. ATP + CMP <=> ADP + CDP (R00512, EC 2.7.4.14). Catalysed by UMP-CMP kinase: IAR55_006780.
Cytidine => CMP. GTP + Cytidine <=> GDP + CMP (R00517, EC 2.7.1.48). Catalysed by uridine kinase: IAR55_003313.
Cytidine => Uridine. Cytidine + H2O <=> Uridine + Ammonia (R01878, EC 3.5.4.5). Catalysed by cytidine deaminase: IAR55_001028 (92178287).
dCMP => dUMP. dCMP + H2O <=> dUMP + Ammonia (R01663, EC 3.5.4.12). Catalysed by dCMP deaminase: IAR55_000538 (92177798).
dUMP => dUDP. ATP + dUMP <=> ADP + dUDP (R02098, EC 2.7.4.9). Catalysed by dTMP kinase: IAR55_001006.
dUMP => Deoxyuridine. dUMP + H2O <=> Deoxyuridine + Orthophosphate (R02102, EC 3.1.3.5, 3.1.3.89). Catalysed by 5'-nucleotidase: IAR55_007135; 5'-deoxynucleotidase: IAR55_005710.
dCMP => Deoxycytidine. dCMP + H2O <=> Deoxycytidine + Orthophosphate (R01664, EC 3.1.3.5, 3.1.3.89). Catalysed by 5'-nucleotidase: IAR55_007135; 5'-deoxynucleotidase: IAR55_005710.
dCMP <=> dCDP. ATP + dCMP <=> ADP + dCDP (R01665, EC 2.7.4.14). Catalysed by UMP-CMP kinase: IAR55_006780.
Deoxycytidine => Deoxyuridine. Deoxycytidine + H2O <=> Deoxyuridine + Ammonia (R02485, EC 3.5.4.5). Catalysed by cytidine deaminase: IAR55_001028.
dTMP => Thymidine. dTMP + H2O <=> Thymidine + Orthophosphate (R01569, EC 3.1.3.5, 3.1.3.89). Catalysed by 5'-nucleotidase: IAR55_007135; 5'-deoxynucleotidase: IAR55_005710.
Adenosine <=> AMP. ATP + Adenosine <=> ADP + AMP (R00185, EC 2.7.1.20). Catalysed by adenosine kinase: IAR55_005692 (92182950).
Xanthosine 5'-phosphate => Xanthosine. Xanthosine 5'-phosphate + H2O <=> Xanthosine + Orthophosphate (R02719, EC 3.1.3.5). Catalysed by 5'-nucleotidase: IAR55_007135.
XTP => Xanthosine 5'-phosphate. XTP + H2O <=> Xanthosine 5'-phosphate + Diphosphate (R02720, EC 3.6.1.66). Catalysed by XTP/dITP diphosphohydrolase: IAR55_001699 (92178958).
dIDP <=> dITP. ATP + dIDP <=> ADP + dITP (R03530, EC 2.7.4.6). Catalysed by nucleoside-diphosphate kinase: IAR55_004924, IAR55_005224.
dITP => 2'-Deoxyinosine 5'-phosphate. dITP + H2O <=> 2'-Deoxyinosine 5'-phosphate + Diphosphate (R03531, EC 3.6.1.66). Catalysed by XTP/dITP diphosphohydrolase: IAR55_001699.
2'-Deoxyinosine 5'-phosphate => Deoxyinosine. 2'-Deoxyinosine 5'-phosphate + H2O <=> Deoxyinosine + Orthophosphate (R12958, EC 3.1.3.5, 3.1.3.89). Catalysed by 5'-nucleotidase: IAR55_007135; 5'-deoxynucleotidase: IAR55_005710.
IDP <=> ITP. ATP + IDP <=> ADP + ITP (R00722, EC 2.7.4.6). Catalysed by nucleoside-diphosphate kinase: IAR55_004924, IAR55_005224.
dAMP <=> dADP. ATP + dAMP <=> ADP + dADP (R01547, EC 2.7.4.3). Catalysed by adenylate kinase: IAR55_006037; adenylate kinase: IAR55_002191.
dAMP => Deoxyadenosine. dAMP + H2O <=> Deoxyadenosine + Orthophosphate (R02088, EC 3.1.3.5, 3.1.3.89). Catalysed by 5'-nucleotidase: IAR55_007135; 5'-deoxynucleotidase: IAR55_005710.

Modules complete in this genome
Adenine ribonucleotide biosynthesis, IMP => ADP,ATP (M00049)
Guanine ribonucleotide biosynthesis, IMP => GDP,GTP (M00050)
Pyrimidine ribonucleotide biosynthesis, UMP => UDP/UTP,CDP/CTP (M00052)
Deoxyribonucleotide biosynthesis, ADP/GDP/CDP/UDP => dATP/dGTP/dCTP/dUTP (M00053)
Pyrimidine deoxyribonucleotide biosynthesis, UDP => dTTP (M00938)
